One subsystem of Lactobacillus casei Lc-10 (Tjmoutinho/Lactobacillus), a genome-scale metabolic model of Lacticaseibacillus casei: 6 reactions and 6 genes.
The model file names no subsystems; reactions are grouped by the subsystem or pathway that their identifiers have in BiGG, VMH, KEGG or MetaCyc, so a group may be only a fragment of its pathway.

reaction | equation | compartment | EC | gene rule | PMID
1D-myo-Inositol 1-phosphate phosphohydrolase | H2O + Inositol 1-phosphate => Phosphate + L-Inositol | cytosol | 3.1.3.25 | 1051655_._5_._peg_._1312 | -
ATP:1D-myo-inositol-1,3,4,6-tetrakisphosphate 5-phosphotransferase | ATP + Inositol 1,3,4,6-tetrakisphosphate <=> ADP + Inositol 1,3,4,5,6-pentakisphosphate | cytosol | 2.7.1.140 | 1051655_._5_._peg_._2634 or 1051655_._5_._peg_._612 | -
1D-myo-Inositol 4-phosphate phosphohydrolase | H2O + Inositol 4-phosphate => Phosphate + L-Inositol | cytosol | 3.1.3.25 | 1051655_._5_._peg_._1312 | -
2,4,6/3,5-Pentahydroxycyclohexanone hydro-lyase | 2-Inosose => H2O + DKDI | cytosol | 4.2.1.44 | 1051655_._5_._peg_._242 | -
3D-(3,5/4)-Trihydroxycyclohexane-1,2-dione acylhydrolase (decyclizing) | H2O + DKDI => H+ + 5-Deoxy glucuronic acid | cytosol | 3.7.1.-, 3.7.1.22 | 1051655_._5_._peg_._239 | -
5-Deoxy-glucuranate isomerase | 5-Deoxy glucuronic acid <=> DKH | cytosol | 5.3.1.- | 1051655_._5_._peg_._237 | -

Genes: 1051655_._5_._peg_._1312, 1051655_._5_._peg_._2634, 1051655_._5_._peg_._612, 1051655_._5_._peg_._237, 1051655_._5_._peg_._242, 1051655_._5_._peg_._239

Subsystem: Inositol phosphate metabolism